Sulfur metabolism in an organism or community that the file does not name
Subsystem of 1496.3126.PATRIC.KEGGprot.bhi (csbl/cdifficile_diet_interactions), a genome-scale metabolic model of an organism or community that the file does not name. It holds 4 reactions and 5 genes.
The model file names no subsystems; reactions are grouped by the subsystem or pathway that their identifiers have in BiGG, VMH, KEGG or MetaCyc, so a group may be only a fragment of its pathway.
Gene identifiers with a prefix, such as cdf:CD630_15350, appear to be sequence matches in KEGG and can belong to other species.

1. thiosulfate:cyanide sulfurtranserase (rxn01416_c), EC 2.8.1.1
   HCN + H2S2O3 <=> Thiocyanate + H+ + Sulfite  (cytosol)
   Genes: cdf:CD630_15350

2. alkanesulfonate, reduced-FMN:oxygen oxidoreductase (rxn07204_c), EC 1.14.14.5
   Alkanesulfonate + O2 + FMNH2 <=> H2O + FMN + Sulfite + RCHO  (cytosol)
   Genes: pam:PANA_1376

3. dimethyl sulfide:menaquinone oxidoreductase (rxn16343_c), EC 1.8.5.3
   Methyl sulfide + H2O + mql7 <=> DMSO + Menaquinol  (cytosol)
   Genes: vfi:VF_A0081

4. 3'-Phospho-5'-Adenylyl Sulfate 3'-Phosphohydrolase (rxn33222_c), EC 3.1.3.7
   H2O + 3-phosphoadenylylsulfate => Phosphate + APS  (cytosol)
   Genes: oho:Oweho_1258 or cdc:CD196_1175